A KEGG organism pathway
Organism: Sporosarcina sp. PTS2304 (Prokaryotes > Bacteria > Bacilli > Sporosarcina)
Derived from the reference map by orthology, which does not show that the pathway is active here.
Only part of this genome's gene assignments is listed here.

Reactions:
* D-Glucose 1-phosphate <=> D-Glucose 6-phosphate (R08639, EC 5.4.2.2). Catalysed by phosphoglucomutase: DV702_01300.

Name of this pathway: Streptomycin biosynthesis - Sporosarcina sp. PTS2304
KEGG pathway spos00521
Class: Metabolism > Biosynthesis of other secondary metabolites

Streptomycin is an aminocyclitol-aminoglycoside antibiotic produced by Streptomyces griseus. Streptomycin consists of aminocyclitol (streptidine), 6-deoxyhexose (streptose), and N-methyl-L-glucosamine moieties, which are formed by independent biosynthetic pathways. All of the moieties are derived from D-glucose. The streptidine moiety is synthesized via myo-inositol, which is then oxidized at C-1 and transaminated to give scyllo-inosamine. After phosphorylation, the compound is transamidinated by arginine. The same procedure is repeated at the C-3 position. The streptose moiety is made from D-glucose via a dTDP-glucose pathway. The exact biosynthetic route for the N-methyl-L-glucosamine moiety is unknown, though the biosynthetic gene cluster have been proposed.
